One subsystem of 400946.13 (emmamglass/ProbioticsAndWomensHealth), a genome-scale metabolic model of Wohlfahrtiimonas chitiniclastica: 3 reactions and 3 genes.
The model file names no subsystems; reactions are grouped by the subsystem or pathway that their identifiers have in BiGG, VMH, KEGG or MetaCyc, so a group may be only a fragment of its pathway.
Identifiers like enr:H650_21985 are KEGG genes, often of other species, which seem to stand in for this genome's matching genes.

1. octanoyl-[acp]:protein N6-octanoyltransferase, EC 2.3.1.181
   Apoprotein + Octanoyl-ACP ⇌ Protein N6-(octanoyl)lysine + H+ + ACP  (cytosol)
   Genes: enr:H650_21985 or bdo:EL88_08185

2. ATP:lipoate adenylyltransferase, EC 2.7.7.63
   (R)-Lipoic acid + ATP → PPi + Lipoyl-AMP  (cytosol)
   Genes: hpar:AL518_15170

3. rxn07585, EC 2.7.7.63
   Lipoyl-AMP + Apoprotein ⇌ AMP + 2 H+ + Protein N6-(lipoyl)lysine  (cytosol)
   Genes: hpar:AL518_15170

Genes: enr:H650_21985, bdo:EL88_08185, hpar:AL518_15170

Subsystem: Lipoic acid metabolism